Fatty acid elongation in Burkholderia pseudomallei K96243
Subsystem of Burkholderia pseudomallei K96243 (ModelSEED/ProjectNotebooks), a genome-scale metabolic model of Burkholderia pseudomallei K96243. It holds 18 reactions and 14 genes.
The model file names no subsystems; reactions are grouped by the subsystem or pathway that their identifiers have in BiGG, VMH, KEGG or MetaCyc, so a group may be only a fragment of its pathway.

1. (S)-3-Hydroxydodecanoyl-CoA hydro-lyase (rxn02911), EC 4.2.1.17, 4.2.1.74
   (S)-3-Hydroxydodecanoyl-CoA ⇌ (2E)-Dodecenoyl-CoA + H2O  (cytosol)
   Genes: peg_3037 or peg_981 or peg_982 or peg_2437 or peg_2954 or peg_2435 or peg_4076 or peg_3997

2. (S)-3-Hydroxytetradecanoyl-CoA:NAD+ oxidoreductase (rxn06777), EC 1.1.1.211, 1.1.1.35
   (S)-3-Hydroxytetradecanoyl-CoA + NAD ⇌ H+ + NADH + 3-Oxotetradecanoyl-CoA  (cytosol)
   Genes: peg_4076

3. Lauroyl-CoA:acetyl-CoA C-acyltransferase (rxn06510), EC 2.3.1.16
   Lauroyl-CoA + Acetyl-CoA ⇌ CoA + 3-Oxotetradecanoyl-CoA  (cytosol)
   Genes: peg_4078 or peg_4387 or peg_4392 or peg_2436 or peg_2766

4. (S)-Hydroxyhexanoyl-CoA hydro-lyase (rxn03250), EC 4.2.1.-, 4.2.1.17, 4.2.1.74
   (S)-Hydroxyhexanoyl-CoA ⇌ (2E)-Hexenoyl-CoA + H2O  (cytosol)
   Genes: peg_3037 or peg_981 or peg_982 or peg_2437 or peg_2954 or peg_2435 or peg_4076 or peg_3997

5. (S)-3-Hydroxyhexadecanoyl-CoA hydro-lyase (rxn03240), EC 4.2.1.17, 4.2.1.74
   (S)-3-Hydroxyhexadecanoyl-CoA ⇌ H2O + (2E)-Hexadecenoyl-CoA  (cytosol)
   Genes: peg_3037 or peg_981 or peg_982 or peg_2437 or peg_2954 or peg_2435 or peg_4076 or peg_3997

6. (S)-Hydroxydecanoyl-CoA:NAD+ oxidoreductase (rxn03244), EC 1.1.1.211, 1.1.1.35
   NAD + (S)-Hydroxydecanoyl-CoA ⇌ H+ + NADH + 3-Oxodecanoyl-CoA  (cytosol)
   Genes: peg_4076

7. Octanoyl-CoA:acetyl-CoA C-acyltransferase (rxn02680), EC 2.3.1.16
   Acetyl-CoA + Octanoyl-CoA ⇌ CoA + 3-Oxodecanoyl-CoA  (cytosol)
   Genes: peg_4078 or peg_4387 or peg_4392 or peg_2436 or peg_2766

8. Decanoyl-CoA:acetyl-CoA C-acyltransferase (rxn03243), EC 2.3.1.16
   Decanoyl-CoA + Acetyl-CoA ⇌ 3-Oxododecanoyl-CoA + CoA  (cytosol)
   Genes: peg_4078 or peg_4387 or peg_4392 or peg_2436 or peg_2766

9. (S)-3-Hydroxydodecanoyl-CoA:NAD+ oxidoreductase (rxn03242), EC 1.1.1.211, 1.1.1.35
   (S)-3-Hydroxydodecanoyl-CoA + NAD ⇌ 3-Oxododecanoyl-CoA + H+ + NADH  (cytosol)
   Genes: peg_4076

10. (S)-3-Hydroxytetradecanoyl-CoA hydro-lyase (rxn03241), EC 4.2.1.17, 4.2.1.74
   (S)-3-Hydroxytetradecanoyl-CoA ⇌ (2E)-Tetradecenoyl-CoA + H2O  (cytosol)
   Genes: peg_3037 or peg_981 or peg_982 or peg_2437 or peg_2954 or peg_2435 or peg_4076 or peg_3997

11. Hexanoyl-CoA:acetyl-CoA C-acyltransferase (rxn03248), EC 2.3.1.16
   Hexanoyl-CoA + Acetyl-CoA ⇌ 3-Oxooctanoyl-CoA + CoA  (cytosol)
   Genes: peg_4078 or peg_4387 or peg_4392 or peg_2436 or peg_2766

12. (S)-Hydroxyoctanoyl-CoA:NAD+ oxidoreductase (rxn03246), EC 1.1.1.211, 1.1.1.35
   (S)-Hydroxyoctanoyl-CoA + NAD ⇌ H+ + 3-Oxooctanoyl-CoA + NADH  (cytosol)
   Genes: peg_4076

13. (S)-Hydroxyoctanoyl-CoA hydro-lyase (rxn03247), EC 4.2.1.17, 4.2.1.74
   (S)-Hydroxyoctanoyl-CoA ⇌ (2E)-Octenoyl-CoA + H2O  (cytosol)
   Genes: peg_3037 or peg_981 or peg_982 or peg_2437 or peg_2954 or peg_2435 or peg_4076 or peg_3997

14. (S)-Hydroxydecanoyl-CoA hydro-lyase (rxn03245), EC 4.2.1.17, 4.2.1.74
   (S)-Hydroxydecanoyl-CoA ⇌ H2O + (2E)-Decenoyl-CoA  (cytosol)
   Genes: peg_3037 or peg_981 or peg_982 or peg_2437 or peg_2954 or peg_2435 or peg_4076 or peg_3997

15. (S)-Hydroxyhexanoyl-CoA:NAD+ oxidoreductase (rxn03249), EC 1.1.1.211, 1.1.1.35
   (S)-Hydroxyhexanoyl-CoA + NAD ⇌ H+ + NADH + 3-Oxohexanoyl-CoA  (cytosol)
   Genes: peg_4076

16. Acetyl-CoA:acetyl-CoA C-acetyltransferase (rxn00874), EC 2.3.1.16, 2.3.1.9
   Butyryl-CoA + Acetyl-CoA ⇌ CoA + 3-Oxohexanoyl-CoA  (cytosol)
   Genes: peg_4078 or peg_4387 or peg_2944 or peg_4392 or peg_2436 or peg_2766

17. (S)-3-Hydroxyhexadecanoyl-CoA:NAD+ oxidoreductase (rxn03239), EC 1.1.1.211, 1.1.1.35
   NAD + (S)-3-Hydroxyhexadecanoyl-CoA ⇌ H+ + NADH + 3-Oxopalmitoyl-CoA  (cytosol)
   Genes: peg_4076

18. myristoyl-CoA:acetylCoA C-myristoyltransferase (rxn02804), EC 2.3.1.155, 2.3.1.16
   Myristoyl-CoA + Acetyl-CoA ⇌ CoA + 3-Oxopalmitoyl-CoA  (cytosol)
   Genes: peg_4078 or peg_4387 or peg_4392 or peg_2436 or peg_2766

Genes: peg_3037, peg_981, peg_982, peg_2437, peg_2954, peg_2435, peg_4076, peg_3997, peg_4078, peg_4387, peg_4392, peg_2436, peg_2766, peg_2944